One subsystem of GCA_023347275.1 (dienerlab/2026_strain_course), a genome-scale metabolic model of an organism or community that the file does not name: 18 reactions and 1 gene.

reaction | equation | compartment | EC | gene rule | PMID
Ethanol:NAD+ oxidoreductase | NAD + Ethanol ⇌ H+ + NADH + Acetaldehyde | cytosol | 1.1.1.1 | CP094468_1_966 | -
Glycerol:NAD+ oxidoreductase | NAD + Glycerol ⇌ H+ + NADH + D-Glyceraldehyde | cytosol | 1.1.1.1 | CP094468_1_966 | -
Retinol:NAD+ oxidoreductase | NAD + Retinol ⇌ H+ + NADH + Retinal | cytosol | 1.1.1.1 | CP094468_1_966 | -
(R)-Mevalonate:NAD+ oxidoreductase | NADH + Mevaldate → NAD + Mevalonic acid | cytosol | 1.1.1.1 | CP094468_1_966 | -
Propane-1,3-diol:NAD+ 1-oxidoreductase | H+ + NADH + Propanal ⇌ NAD + Optal | cytosol | 1.1.1.1 | CP094468_1_966 | -
Phenylethylalcohol:NAD+ oxidoreductase | NAD + 2-phenylethanol ⇌ H+ + NADH + alpha-Tolualdehyde | cytosol | 1.1.1.1 | CP094468_1_966 | -
4-Hydroxyphenylethanol:NAD+ oxidoreductase | NAD + Tyrosol ⇌ H+ + NADH + 4-Hydroxyphenylacetaldehyde | cytosol | 1.1.1.1 | CP094468_1_966 | -
rxn03282 | NAD + 5beta-Cholestane-3alpha,7alpha,26-triol ⇌ H+ + NADH + 3alpha,7alpha-Dihydroxy-5beta-cholestan-26-al | cytosol | 1.1.1.1 | CP094468_1_966 | -
3,4-Dihydroxyphenylethyleneglycol:NAD+ oxidoreductase | NAD + 3,4-Dihydroxyphenylethyleneglycol ⇌ H+ + NADH + 3,4-Dihydroxymandelaldehyde | cytosol | 1.1.1.1 | CP094468_1_966 | -
3-Methylbutanol:NAD(P) oxidoreductase | NAD + Isoamyl alcohol ⇌ H+ + NADH + 3-Methylbutanal | cytosol | 1.1.1.1 | CP094468_1_966 | -
1-hydroxymethylnaphthalene:NAD+ oxidoreductase | NAD + 1-Naphthalenemethanol ⇌ H+ + NADH + 1-Naphthaldehyde | cytosol | 1.1.1.1 | CP094468_1_966 | -
(2-naphthyl)methanol:NAD+ oxidoreductase | NAD + (2-Naphthyl)methanol ⇌ H+ + NADH + 2-Naphthaldehyde | cytosol | 1.1.1.1 | CP094468_1_966 | -
Trichloroethanol:NAD+ oxidoreductase | H+ + NADH + Chloral hydrate → H2O + NAD + Trichloroethanol | cytosol | 1.1.1.1 | CP094468_1_966 | -
alcophosphamide:NAD+ oxidoreductase | H+ + NADH + Aldophosphamide ⇌ NAD + Alcophosphamide | cytosol | 1.1.1.1 | CP094468_1_966 | -
2-phenyl-1,3-propanediol monocarbamate:NAD+ oxidoreductase | NAD + 2-Phenyl-1,3-propanediol monocarbamate ⇌ H+ + NADH + 3-Carbamoyl-2-phenylpropionaldehyde | cytosol | 1.1.1.1 | CP094468_1_966 | -
4-hydroxy-5-phenyltetrahydro-1,3-oxazin-2-one:NAD+ oxidoreductase | NAD + 4-Hydroxy-5-phenyltetrahydro-1,3-oxazin-2-one ⇌ H+ + NADH + 5-Phenyl-1,3-oxazinane-2,4-dione | cytosol | 1.1.1.1 | CP094468_1_966 | -
trans-3-Chloro-2-propene-1-ol:NAD+ oxidoreductase | NAD + trans-3-Chloro-2-propene-1-ol ⇌ H+ + NADH + 3-Chloroallyl aldehyde | cytosol | 1.1.1.1 | CP094468_1_966 | -
cis-3-Chloro-2-propene-1-ol:NAD+ oxidoreductase | NAD + cis-3-Chloro-2-propene-1-ol ⇌ H+ + NADH + cis-3-Chloroallyl aldehyde | cytosol | 1.1.1.1 | CP094468_1_966 | -

Subsystem: ethanol degradation II